One subsystem of Path2Models BMID000000140746, a genome-scale metabolic model of Citrobacter rodentium (strain ICC168): 2 reactions and 2 genes.
The model assigns no subsystems; reactions are grouped by the KEGG pathway of their KEGG reaction, so a group may be only a fragment of its pathway. Arrows are two-way because the pipeline did not curate directions.

- 3-Hydroxy-2,6-dimethyl-5-methylene-heptanoyl-CoA <-> trans-2-Methyl-5-isopropylhexa-2,5-dienoyl-CoA + H2O in the intracellular. trans-2-Methyl-5-isopropylhexa-2,5-dienoyl-CoA hydro-lyase (EC 4.2.1.17), encoded by ROD_27451 or ROD_39091.
- 3-Hydroxy-2,6-dimethyl-5-methylene-heptanoyl-CoA <-> cis-2-Methyl-5-isopropylhexa-2,5-dienoyl-CoA + H2O in the intracellular. cis-2-Methyl-5-isopropylhexa-2,5-dienoyl-CoA hydro-lyase (EC 4.2.1.17), encoded by ROD_27451 or ROD_39091.

Subsystem: Limonene and pinene degradation